Terpenoid backbone biosynthesis in Staphylococcus epidermidis NIHLM003
Subsystem of AGORA2 Staphylococcus epidermidis NIHLM003, a genome-scale metabolic model of Staphylococcus epidermidis NIHLM003, version 2.01. It holds 10 reactions and 11 genes.

reaction | equation | compartment | EC | gene rule | PMID
GGTT: geranylgeranyltranstransferase | 2-trans,6-trans,10-trans-geranylgeranyl diphosphate(3-) + Isopentenyl diphosphate -> all-trans-Pentaprenyl diphosphate + Diphosphate | cytosol | 2.5.1.81 | HMPREF9976_RS08785 or HMPREF9976_RS08775 | -
PPTT: trans-pentaprenyltranstransferase | Isopentenyl diphosphate + all-trans-Pentaprenyl diphosphate -> all-trans-Hexaprenyl diphosphate + Diphosphate | cytosol | 2.5.1.90 | HMPREF9976_RS08785 or HMPREF9976_RS08775 | -
HEXTT: trans-hexaprenyltranstransferase | all-trans-Hexaprenyl diphosphate + Isopentenyl diphosphate -> all-trans-Heptaprenyl diphosphate + Diphosphate | cytosol | 2.5.1.30 | HMPREF9976_RS08785 and HMPREF9976_RS08775 | -
HETT: all-trans-Heptaprenyltransferase | all-trans-Heptaprenyl diphosphate + Isopentenyl diphosphate -> all-trans-Octaprenyl diphosphate + Diphosphate | cytosol | 2.5.1.90 | - | -
LCNGDMAT: dimethylallyl-diphosphate:leachianone-G 2-dimethylallyltransferase | Dimethylallyl diphosphate + Leachianone G <-> Diphosphate + Sophoraflavanone G | cytosol | - | HMPREF9976_RS06640 | -
MEPCT: 2-C-methyl-D-erythritol 4-phosphate cytidylyltransferase | 2-C-methyl-D-erythritol 4-phosphate + CTP + H+ -> 4-(cytidine 5-diphospho)-2-C-methyl-D-erythritol + Diphosphate | cytosol | 2.7.7.60 | WP_002502941.1 or HMPREF9976_RS10245 or EQW00_RS11040 or HMPREF9976_RS05535 | -
CDPMEK: 4-(cytidine 5-diphospho)-2-C-methyl-D-erythritol kinase | 4-(cytidine 5-diphospho)-2-C-methyl-D-erythritol + ATP -> 2-phospho-4-(cytidine 5-diphospho)-2-C-methyl-D-erythritol + ADP + H+ | cytosol | 2.7.1.148 | HMPREF9976_RS01090 | -
NGNDMAT: dimethylallyl-diphosphate:naringenin 8-dimethylallyltransferase | Dimethylallyl diphosphate + Naringenin <-> Flavaprenin + Diphosphate | cytosol | - | WP_002495012.1 or HMPREF9976_RS02665 | -
PCYSOR: S-prenyl-L-cysteine:oxygen oxidoreductase | H2O + O2 + Prenyl-L-cysteine -> L-cysteine + Hydrogen peroxide + Prenal | cytosol | - | msrA or msrA | -
PREN: prenyl transferase | Farnesyl diphosphate + 4 Isopentenyl diphosphate -> all-trans-Heptaprenyl diphosphate + 4 Diphosphate | cytosol | 2.5.1.30 | - | -